Arginine and proline metabolism in Enterococcus faecalis TX2134
Subsystem of AGORA 1.03 Enterococcus faecalis TX2134, a genome-scale metabolic model of Enterococcus faecalis TX2134. It holds 12 reactions and 21 genes.

1. Agmantine deiminase
   agmatinium(2+) + Water => N-Carbamoylputrescine + Ammonium  (cytosol)
   Genes: 749518.3.peg.274

2. Arginine deiminase
   L-argininium(1+) + Water => L-citrulline + Ammonium  (cytosol)
   Genes: 749518.3.peg.1819

3. Carbamate kinase
   ATP + carbon dioxide + Ammonium => ADP + Carbamoyl phosphate + 2 proton  (cytosol)
   Genes: (749518.3.peg.1821 and 749518.3.peg.2267) or 749518.3.peg.273 or 749518.3.peg.759

4. L-Erythro-4-Hydroxyglutamate:2-Oxoglutarate Aminotransferase, EC 2.6.1.23
   2-Oxoglutarate + erythro-4-hydroxy-L-glutamate(1-) => 4-hydroxy-2-oxoglutarate(2-) + L-glutamate(1-)  (cytosol)
   Genes: 749518.3.peg.1830 or 749518.3.peg.2639 or 749518.3.peg.2966 or 749518.3.peg.689 or 749518.3.peg.840

5. 2-dehydro-3-deoxy-phosphogluconate aldolase, EC 4.1.3.16, 4.1.3.42
   4-hydroxy-2-oxoglutarate(2-) <=> glyoxylate + pyruvate  (cytosol)
   Genes: 749518.3.peg.1127 or 749518.3.peg.2097 or 749518.3.peg.2781

6. glutamate 5-kinase, EC 2.7.2.11
   ATP + L-glutamate(1-) => ADP + L-Glutamate 5-phosphate  (cytosol)
   Genes: 749518.3.peg.1764

7. Glutamate-5-semialdehyde dehydrogenase, reversible
   L-Glutamate 5-phosphate + proton + Nicotinamide adenine dinucleotide phosphate - reduced <=> L-Glutamate 5-semialdehyde + Nicotinamide adenine dinucleotide phosphate + hydrogenphosphate  (cytosol)
   Genes: 749518.3.peg.1763

8. methylthioadenosine nucleosidase, EC 3.2.2.16, 3.2.2.9
   5-Methylthioadenosine + Water => 5-Methylthio-D-ribose + Adenine  (cytosol)
   Genes: 749518.3.peg.2374

9. ornithine cyclodeaminase, EC 4.3.1.12
   Ornithine => Ammonium + L-proline  (cytosol)
   Genes: 749518.3.peg.1831 or 749518.3.peg.2527

10. L-ProlineNADP+ 5-oxidoreductase
   Nicotinamide adenine dinucleotide phosphate + L-proline <=> 1-Pyrroline-5-carboxylate + 2 proton + Nicotinamide adenine dinucleotide phosphate - reduced  (cytosol)
   Genes: 749518.3.peg.2572 or 749518.3.peg.908

11. L-ProlineNAD+ 5-Oxidoreductase, EC 1.5.1.2, 1.5.99.8
   Nicotinamide adenine dinucleotide + L-proline => 1-Pyrroline-5-carboxylate + 2 proton + Nicotinamide adenine dinucleotide - reduced  (cytosol)
   Genes: 749518.3.peg.2572 or 749518.3.peg.908

12. ornithine transaminase, EC 2.6.1.13
   2-Oxoglutarate + Ornithine => L-Glutamate 5-semialdehyde + L-glutamate(1-)  (cytosol)

Genes: 749518.3.peg.274, 749518.3.peg.1819, 749518.3.peg.1821, 749518.3.peg.2267, 749518.3.peg.273, 749518.3.peg.759, 749518.3.peg.1127, 749518.3.peg.2097, 749518.3.peg.2781, 749518.3.peg.1830, 749518.3.peg.2639, 749518.3.peg.2966, 749518.3.peg.689, 749518.3.peg.840, 749518.3.peg.1763, 749518.3.peg.1764, 749518.3.peg.2374, 749518.3.peg.1831, 749518.3.peg.2527, 749518.3.peg.2572, 749518.3.peg.908